Pseudomonas_SEED_model (Devlin-Moyer/macaw): Polycyclic aromatic hydrocarbon degradation
Organism: Pseudomonas putida KT2440
3 reactions and 3 genes.
The model file names no subsystems; reactions are grouped by the subsystem or pathway that their identifiers have in BiGG, VMH, KEGG or MetaCyc, so a group may be only a fragment of its pathway.

1. rxn03921 (rxn03921_c0), EC 1.2.1.-
   H2O + NAD + 1-Hydroxy-2-naphthaldehyde <-> NADH + 2 H+ + 1-Hydroxy-2-naphthoate  (cytosol_0)
   Genes: PP_1989 or PP_1147

2. benzene 1 4 dicarboxylate NADH oxygen oxidoreductase 1 2 hydroxylating (rxn03490_c0), EC 1.14.12.15
   NADH + O2 + H+ + Terephthalate <-> NAD + Terephthalate-1,2-cis-dihydrodiol  (cytosol_0)
   Genes: PP_0808

3. 2 formylbenzoate NAD plus oxidoreductase (rxn03915_c0), EC 1.2.1.78
   H2O + NAD + o-Formylbenzoic acid <-> NADH + 2 H+ + Phthalate  (cytosol_0)
   Genes: PP_1147 or PP_1989

Genes: PP_1989, PP_1147, PP_0808